Glucosinolate biosynthesis in Paenibacillus mucilaginosus K02
Subsystem of Path2Models BMID000000142452, a genome-scale metabolic model of Paenibacillus mucilaginosus K02. It holds 3 reactions and 2 genes.
The model assigns no subsystems; reactions are grouped by the KEGG pathway of their KEGG reaction, so a group may be only a fragment of its pathway. Arrows are two-way because the pipeline did not curate directions.

- 3-methyl-2-oxobutanoate + L-glutamate <-> L-valine zwitterion + 2-oxoglutarate in the intracellular. L-Valine:2-oxoglutarate aminotransferase (EC 2.6.1.42, 2.6.1.6), encoded by B2K_13960 or B2K_25965. KEGG R01214.
- 2-oxoglutarate + L-isoleucine zwitterion <-> (S)-3-methyl-2-oxovalerate + L-glutamate in the intracellular. L-Isoleucine:2-oxoglutarate aminotransferase (EC 2.6.1.42, 2.6.1.67), encoded by B2K_13960 or B2K_25965. KEGG R02199.
- 4-methyl-2-oxopentanoate + L-glutamate <-> L-leucine zwitterion + 2-oxoglutarate in the intracellular. L-Leucine:2-oxoglutarate aminotransferase (EC 2.6.1.42, 2.6.1.6, 2.6.1.67), encoded by B2K_13960 or B2K_25965. KEGG R01090.

Genes: B2K_13960, B2K_25965